SRR9219816.asm1 (Gibbons-Lab/2021_microbiome_course_data): Fructose and mannose metabolism
Organism: an organism or community that the file does not name
9 reactions and 8 genes.
The model file names no subsystems; reactions are grouped by the subsystem or pathway that their identifiers have in BiGG, VMH, KEGG or MetaCyc, so a group may be only a fragment of its pathway.

1. A6PAG
   ATP + D-Galactose -> ADP + D-Galactose 6-phosphate + H+  (cytosol)
   Genes: k141_10_33

2. A6PAG2
   ATP + Beta D-Galactose -> ADP + D-Galactose 6-phosphate + H+  (cytosol)
   Genes: k141_10_33

3. ABFPT2
   ATP + Beta-D-fructose -> ADP + D-Fructose 6-phosphate + H+  (cytosol)

4. CD6P
   CTP + D-Fructose 6-phosphate -> CDP + D-Fructose 1,6-bisphosphate + H+  (cytosol)
   Genes: k141_27_51

5. ID6P
   D-Fructose 6-phosphate + ITP -> D-Fructose 1,6-bisphosphate + H+ + IDP  (cytosol)
   Genes: k141_27_51

6. UTP:D-fructose-6-phosphate 1-phosphotransferase EC:2.7.1.11
   D-Fructose 6-phosphate + UTP -> D-Fructose 1,6-bisphosphate + H+ + UDP  (cytosol)
   Genes: k141_27_51
   MetaNetX MNXR105312

7. D Fructose 1 phosphate D glyceraldehyde 3 phosphate lyase, EC 4.1.2.13
   D-Fructose 1-phosphate <-> Dihydroxyacetone phosphate + D-Glyceraldehyde  (cytosol)
   Genes: k141_15_262 or k141_23_13 or k141_23_20
   Rhea 30851, 30852; KEGG R02568; MetaNetX MNXR99460

8. L-rhamnose transport via proton symport
   H+ [extracellular space] + L-Rhamnose [extracellular space] -> H+ [cytosol] + L-Rhamnose [cytosol]
   Genes: k141_45_28
   Rhea 29947, 29948; MetaNetX MNXR104041

9. D sorbitol dehydrogenase  D fructose producing, EC 1.1.1.14, 1.1.1.15
   NAD+ + D-Sorbitol -> D-Fructose + H+ + NADH  (cytosol)
   Genes: k141_1_32 or k141_46_5
   Rhea 33031, 33032; KEGG R00875; MetaNetX MNXR104283